Pathway: Microbial metabolism in diverse environments - Dryobates pubescens (Downy woodpecker)
KEGG pathway dpub01120
Organism: Dryobates pubescens (Downy woodpecker) (Eukaryotes > Animals > Birds > other Telluraves)
The steps and any description are KEGG's general ones. This genome's genes are matched to them by orthology.
Class: Pathway map

## Pentose phosphate pathway, oxidative phase, glucose-6P => ribulose-5P (module M00006, complete in this genome)
Step 1: beta-D-Glucose 6-phosphate <=> D-Glucono-1,5-lactone 6-phosphate. beta-D-Glucose 6-phosphate + NADP+ <=> D-Glucono-1,5-lactone 6-phosphate + NADPH + H+ (R02736, EC 1.1.1.363, 1.1.1.49). Catalysed by hexose-6-phosphate dehydrogenase: H6PD (104305863).
Step 2: D-Glucono-1,5-lactone 6-phosphate <=> 6-Phospho-D-gluconate. D-Glucono-1,5-lactone 6-phosphate + H2O <=> 6-Phospho-D-gluconate (R02035, EC 3.1.1.31). Catalysed by hexose-6-phosphate dehydrogenase: H6PD.
Step 3: 6-Phospho-D-gluconate <=> D-Ribulose 5-phosphate. 6-Phospho-D-gluconate + NADP+ <=> D-Ribulose 5-phosphate + CO2 + NADPH + H+ (R01528, EC 1.1.1.44). Catalysed by 6-phosphogluconate dehydrogenase: PGD (104305853). Alternatively: 6-Phospho-D-gluconate + NAD+ <=> D-Ribulose 5-phosphate + CO2 + NADH + H+ (R10221, EC 1.1.1.343). Catalysed by 6-phosphogluconate dehydrogenase: PGD.

## Reductive pentose phosphate cycle (Calvin cycle) (module M00165, partly present)
Step 1: CO2 + D-Ribulose 1,5-bisphosphate <=> 3-Phospho-D-glycerate. Reaction R00024. No gene is listed for this step.
Step 2: 3-Phospho-D-glycerate <=> 3-Phospho-D-glyceroyl phosphate. ATP + 3-Phospho-D-glycerate <=> ADP + 3-Phospho-D-glyceroyl phosphate (R01512, EC 2.7.2.3). Catalysed by phosphoglycerate kinase: PGK1 (104300141).
Step 3: 3-Phospho-D-glyceroyl phosphate <=> D-Glyceraldehyde 3-phosphate. D-Glyceraldehyde 3-phosphate + Orthophosphate + NAD+ <=> 3-Phospho-D-glyceroyl phosphate + NADH + H+ (R01061, EC 1.2.1.12). Catalysed by glyceraldehyde 3-phosphate dehydrogenase (phosphorylating): GAPDH (104299496).
Step 4: D-Glyceraldehyde 3-phosphate <=> Glycerone phosphate (R01015, EC 5.3.1.1). Catalysed by triosephosphate isomerase (TIM): TPI1 (104299451).
Step 5: D-Glyceraldehyde 3-phosphate + Glycerone phosphate <=> D-Fructose 1,6-bisphosphate. D-Fructose 1,6-bisphosphate <=> Glycerone phosphate + D-Glyceraldehyde 3-phosphate (R01068, EC 4.1.2.13). Catalysed by fructose-bisphosphate aldolase, class I: ALDOC (104302768), ALDOB (104304804).
Step 6: D-Fructose 1,6-bisphosphate <=> D-Fructose 6-phosphate. D-Fructose 1,6-bisphosphate + H2O <=> D-Fructose 6-phosphate + Orthophosphate (R00762, EC 3.1.3.11). Catalysed by fructose-1,6-bisphosphatase I: 104298784, 104298793.
Step 7: D-Fructose 6-phosphate + D-Glyceraldehyde 3-phosphate <=> D-Erythrose 4-phosphate + D-Xylulose 5-phosphate (R01067, EC 2.2.1.1). Catalysed by transketolase: TKT (104300384).
Step 8: D-Erythrose 4-phosphate + Glycerone phosphate <=> Sedoheptulose 1,7-bisphosphate. Sedoheptulose 1,7-bisphosphate <=> Glycerone phosphate + D-Erythrose 4-phosphate (R01829, EC 4.1.2.13). Catalysed by fructose-bisphosphate aldolase, class I: ALDOC, ALDOB.
Step 9: From the product of step 7: D-Erythrose 4-phosphate + D-Fructose 6-phosphate <=> Sedoheptulose 7-phosphate + D-Glyceraldehyde 3-phosphate. Sedoheptulose 7-phosphate + D-Glyceraldehyde 3-phosphate <=> D-Erythrose 4-phosphate + D-Fructose 6-phosphate (R08575, EC 2.2.1.2). Catalysed by transaldolase: TALDO1 (104299823).
Step 10: From the product of step 8: Sedoheptulose 1,7-bisphosphate <=> Sedoheptulose 7-phosphate. Reaction R01845. No gene is listed for this step.
Step 11: Sedoheptulose 7-phosphate + D-Glyceraldehyde 3-phosphate <=> D-Ribose 5-phosphate + D-Xylulose 5-phosphate (R01641, EC 2.2.1.1). Catalysed by transketolase: TKT.
Step 12: D-Ribose 5-phosphate <=> D-Ribulose 5-phosphate. Reaction R01056. No gene is listed for this step.
Step 13: From the product of step 11: D-Xylulose 5-phosphate <=> D-Ribulose 5-phosphate. D-Ribulose 5-phosphate <=> D-Xylulose 5-phosphate (R01529, EC 5.1.3.1). Catalysed by ribulose-phosphate 3-epimerase: RPE (104298415).
Step 14: D-Ribulose 5-phosphate <=> D-Ribulose 1,5-bisphosphate. Reaction R01523. No gene is listed for this step.

## Pentose phosphate pathway (Pentose phosphate cycle) (module M00004, partly present)
Step 1: beta-D-Glucose 6-phosphate <=> D-Glucono-1,5-lactone 6-phosphate. Reaction R02736 (H6PD), as in step 1 of module M00006.
Step 2: D-Glucono-1,5-lactone 6-phosphate <=> 6-Phospho-D-gluconate. Reaction R02035 (H6PD), as in step 2 of module M00006.
Step 3: 6-Phospho-D-gluconate <=> D-Ribulose 5-phosphate. Reaction R01528 (PGD), as in step 3 of module M00006. Alternatively: Reaction R10221 (PGD), as in step 3 of module M00006.
Step 4: D-Ribulose 5-phosphate <=> D-Xylulose 5-phosphate. Reaction R01529 (RPE), as in step 13 of module M00165.
Step 5: From the product of step 3: D-Ribulose 5-phosphate <=> D-Ribose 5-phosphate. Reaction R01056. No gene is listed for this step.
Step 6: D-Ribose 5-phosphate + D-Xylulose 5-phosphate <=> Sedoheptulose 7-phosphate + D-Glyceraldehyde 3-phosphate. Reaction R01641 (TKT), as in step 11 of module M00165.
Step 7: Sedoheptulose 7-phosphate + D-Glyceraldehyde 3-phosphate <=> D-Erythrose 4-phosphate + D-Fructose 6-phosphate. Reaction R08575 (TALDO1), as in step 9 of module M00165.
Step 8: D-Erythrose 4-phosphate + D-Xylulose 5-phosphate <=> D-Fructose 6-phosphate + D-Glyceraldehyde 3-phosphate. Reaction R01067 (TKT), as in step 7 of module M00165.
Step 9: D-Fructose 6-phosphate <=> alpha-D-Glucose 6-phosphate. alpha-D-Glucose 6-phosphate <=> D-Fructose 6-phosphate (R13199, EC 5.3.1.9). Catalysed by glucose-6-phosphate isomerase: GPI (104302260).
Step 10: alpha-D-Glucose 6-phosphate <=> beta-D-Glucose 6-phosphate (R02739, EC 5.3.1.9). Catalysed by glucose-6-phosphate isomerase: GPI.

## Further reactions
* Acetyl-CoA <=> Malonyl-CoA. ATP + Acetyl-CoA + HCO3- <=> ADP + Orthophosphate + Malonyl-CoA (R00742, EC 6.4.1.2). Catalysed by acetyl-CoA carboxylase / biotin carboxylase 2: ACACB (104308504); acetyl-CoA carboxylase / biotin carboxylase 1: ACACA (104307794).
* 3-Hydroxypropionyl-CoA <=> Propenoyl-CoA. 3-Hydroxypropionyl-CoA <=> Propenoyl-CoA + H2O (R03045, EC 4.2.1.17). Catalysed by enoyl-CoA hydratase / 3-hydroxyacyl-CoA dehydrogenase / 3,2-trans-enoyl-CoA isomerase: EHHADH (104305530); enoyl-CoA hydratase / long-chain 3-hydroxyacyl-CoA dehydrogenase: HADHA (104304364).
* Propanoyl-CoA <=> (S)-Methylmalonyl-CoA. ATP + Propanoyl-CoA + HCO3- <=> ADP + Orthophosphate + (S)-Methylmalonyl-CoA (R01859, EC 6.4.1.3). Catalysed by propionyl-CoA carboxylase alpha subunit: PCCA (104304504); propionyl-CoA carboxylase beta subunit: PCCB (104309984).
* (S)-Methylmalonyl-CoA <=> (R)-Methylmalonyl-CoA. (R)-Methylmalonyl-CoA <=> (S)-Methylmalonyl-CoA (R02765, EC 5.1.99.1). Catalysed by methylmalonyl-CoA/ethylmalonyl-CoA epimerase: MCEE (104309915).
* (R)-Methylmalonyl-CoA <=> Succinyl-CoA (R00833, EC 5.4.99.2). Catalysed by methylmalonyl-CoA mutase: MMUT (104304538).
* Succinate <=> Fumarate. Quinone + Succinate <=> Hydroquinone + Fumarate (R02164, EC 1.3.5.1). Catalysed by succinate dehydrogenase (ubiquinone) flavoprotein subunit: SDHA (104299420); succinate dehydrogenase (ubiquinone) iron-sulfur subunit: SDHB (104308600); succinate dehydrogenase (ubiquinone) membrane anchor subunit: SDHD (104302665).
* Fumarate <=> (S)-Malate. (S)-Malate <=> Fumarate + H2O (R01082, EC 4.2.1.2). Catalysed by fumarate hydratase, class II: FH (104299423).
* Crotonoyl-CoA <=> (S)-3-Hydroxybutanoyl-CoA. (S)-3-Hydroxybutanoyl-CoA <=> Crotonoyl-CoA + H2O (R03026, EC 4.2.1.17). Catalysed by enoyl-CoA hydratase / 3-hydroxyacyl-CoA dehydrogenase / 3,2-trans-enoyl-CoA isomerase: EHHADH; enoyl-CoA hydratase / long-chain 3-hydroxyacyl-CoA dehydrogenase: HADHA.
* (S)-3-Hydroxybutanoyl-CoA <=> Acetoacetyl-CoA. (S)-3-Hydroxybutanoyl-CoA + NAD+ <=> Acetoacetyl-CoA + NADH + H+ (R01975, EC 1.1.1.35). Catalysed by 3-hydroxyacyl-CoA dehydrogenase: HADH (104301798); enoyl-CoA hydratase / 3-hydroxyacyl-CoA dehydrogenase / 3,2-trans-enoyl-CoA isomerase: EHHADH.
* Acetoacetyl-CoA <=> Acetyl-CoA. 2 Acetyl-CoA <=> CoA + Acetoacetyl-CoA (R00238, EC 2.3.1.9). Catalysed by acetyl-CoA C-acetyltransferase: ACAT1 (104306319), ACAT2 (104307718).
* Oxaloacetate <=> (S)-Malate. (S)-Malate + NAD+ <=> Oxaloacetate + NADH + H+ (R00342, EC 1.1.1.37). Catalysed by malate dehydrogenase: MDH1 (104301453); malate dehydrogenase: MDH2 (104301793).
* 2-Oxoglutarate <=> Isocitrate. Isocitrate + NADP+ <=> 2-Oxoglutarate + CO2 + NADPH + H+ (R00267, EC 1.1.1.42). Catalysed by isocitrate dehydrogenase: IDH2 (104297375), IDH1 (104298934).
* Isocitrate <=> cis-Aconitate. Isocitrate <=> cis-Aconitate + H2O (R01900, EC 4.2.1.3). Catalysed by aconitate hydratase: ACO1 (104300059), ACO2 (104302081).
* cis-Aconitate <=> Citrate. Citrate <=> cis-Aconitate + H2O (R01325, EC 4.2.1.3). Catalysed by aconitate hydratase: ACO1, ACO2.
* Citrate <=> Acetyl-CoA. ATP + Citrate + CoA <=> ADP + Orthophosphate + Acetyl-CoA + Oxaloacetate (R00352, EC 2.3.3.8). Catalysed by ATP citrate (pro-S)-lyase: ACLY (104309581).
* (2S)-Ethylmalonyl-CoA <=> (2R)-Ethylmalonyl-CoA (R09979, EC 5.1.99.1). Catalysed by methylmalonyl-CoA/ethylmalonyl-CoA epimerase: MCEE.
* Isocitrate <=> Oxalosuccinate. Isocitrate + NADP+ <=> Oxalosuccinate + NADPH + H+ (R01899, EC 1.1.1.42). Catalysed by isocitrate dehydrogenase: IDH2, IDH1.
* Oxalosuccinate <=> 2-Oxoglutarate. Oxalosuccinate <=> 2-Oxoglutarate + CO2 (R00268, EC 1.1.1.42). Catalysed by isocitrate dehydrogenase: IDH2, IDH1.
* 2-Oxoglutarate <=> L-Glutamate. L-Glutamate + NADP+ + H2O <=> 2-Oxoglutarate + Ammonia + NADPH + H+ (R00248, EC 1.4.1.3). Catalysed by glutamate dehydrogenase (NAD(P)+): GLUD1 (104301337), 104303989.
* L-2-Aminoadipate <=> 2-Oxoadipate. L-2-Aminoadipate + 2-Oxoglutarate <=> 2-Oxoadipate + L-Glutamate (R01939, EC 2.6.1.39). Catalysed by kynurenine/2-aminoadipate aminotransferase: AADAT (104302214).
* Glycine <=> L-Serine. 5,10-Methylenetetrahydrofolate + Glycine + H2O <=> Tetrahydrofolate + L-Serine (R00945, EC 2.1.2.1). Catalysed by glycine hydroxymethyltransferase: SHMT1 (104296805).
* L-Serine <=> Hydroxypyruvate. L-Serine + Glyoxylate <=> Hydroxypyruvate + Glycine (R00588, EC 2.6.1.45). Catalysed by alanine-glyoxylate transaminase / serine-glyoxylate transaminase / serine-pyruvate transaminase: AGXT (104305526).
* Hydroxypyruvate <=> D-Glycerate. D-Glycerate + NAD+ <=> Hydroxypyruvate + NADH + H+ (R01388, EC 1.1.1.81). Catalysed by glyoxylate/hydroxypyruvate reductase: GRHPR (104304317).
* D-Glycerate <=> 2-Phospho-D-glycerate. D-Glycerate + ATP <=> 2-Phospho-D-glycerate + ADP (R08572, EC 2.7.1.165). Catalysed by glycerate 2-kinase: GLYCTK (104305436).
* 2-Phospho-D-glycerate <=> Phosphoenolpyruvate. 2-Phospho-D-glycerate <=> Phosphoenolpyruvate + H2O (R00658, EC 4.2.1.11). Catalysed by enolase 1/2/3: ENO2 (104299452), ENO1 (104305865).
* 5-Carboxy-2-pentenoyl-CoA <=> (3S)-3-Hydroxyadipyl-CoA. 5-Carboxy-2-pentenoyl-CoA + H2O <=> (3S)-3-Hydroxyadipyl-CoA (R06942, EC 4.2.1.17). Catalysed by enoyl-CoA hydratase / 3-hydroxyacyl-CoA dehydrogenase / 3,2-trans-enoyl-CoA isomerase: EHHADH; enoyl-CoA hydratase / long-chain 3-hydroxyacyl-CoA dehydrogenase: HADHA.
* (3S)-3-Hydroxyadipyl-CoA <=> 3-Oxoadipyl-CoA. (3S)-3-Hydroxyadipyl-CoA + NAD+ <=> 3-Oxoadipyl-CoA + NADH + H+ (R06941, EC 1.1.1.35). Catalysed by 3-hydroxyacyl-CoA dehydrogenase: HADH; enoyl-CoA hydratase / 3-hydroxyacyl-CoA dehydrogenase / 3,2-trans-enoyl-CoA isomerase: EHHADH.
* Oxaloacetate <=> L-Aspartate. L-Aspartate + 2-Oxoglutarate <=> Oxaloacetate + L-Glutamate (R00355, EC 2.6.1.1). Catalysed by aspartate aminotransferase, cytoplasmic: GOT1 (104307136); aspartate aminotransferase, mitochondrial: GOT2 (104304639).
* Pyruvate <=> L-Alanine. L-Alanine + 2-Oxoglutarate <=> Pyruvate + L-Glutamate (R00258, EC 2.6.1.2). Catalysed by alanine transaminase: GPT (104300691), GPT2 (104305784).
* Acetate <=> Acetyl-CoA. ATP + Acetate + CoA <=> AMP + Diphosphate + Acetyl-CoA (R00235, EC 6.2.1.1). Catalysed by acetyl-CoA synthetase: ACSS1 (104305199), 104308242, ACSS2 (104308988).
* Formate + Tetrahydrofolate <=> 10-Formyltetrahydrofolate. Tetrahydrofolate + Formate + ATP <=> ADP + Orthophosphate + 10-Formyltetrahydrofolate (R00943, EC 6.3.4.3). Catalysed by methylenetetrahydrofolate dehydrogenase (NADP+) / methenyltetrahydrofolate cyclohydrolase / formyltetrahydrofolate synthetase: MTHFD1 (104303027).
* 10-Formyltetrahydrofolate <=> 5,10-Methenyltetrahydrofolate. 5,10-Methenyltetrahydrofolate + H2O <=> 10-Formyltetrahydrofolate + H+ (R01655, EC 3.5.4.9). Catalysed by methylenetetrahydrofolate dehydrogenase (NADP+) / methenyltetrahydrofolate cyclohydrolase / formyltetrahydrofolate synthetase: MTHFD1.
* 5,10-Methenyltetrahydrofolate <=> 5,10-Methylenetetrahydrofolate. 5,10-Methylenetetrahydrofolate + NADP+ <=> 5,10-Methenyltetrahydrofolate + NADPH (R01220, EC 1.5.1.5). Catalysed by methylenetetrahydrofolate dehydrogenase (NADP+) / methenyltetrahydrofolate cyclohydrolase / formyltetrahydrofolate synthetase: MTHFD1.
* (2R)-3-Sulfolactate <=> 3-Sulfopyruvate. (2R)-3-Sulfolactate + NAD+ <=> 3-Sulfopyruvate + NADH + H+ (R07136, EC 1.1.1.37). Catalysed by malate dehydrogenase: MDH1; malate dehydrogenase: MDH2.
* 3-Oxopropanoate <=> Acetyl-CoA. 3-Oxopropanoate + CoA + NAD+ <=> Acetyl-CoA + CO2 + NADH + H+ (R00705, EC 1.2.1.18, 1.2.1.27). Catalysed by malonate-semialdehyde dehydrogenase (acetylating) / methylmalonate-semialdehyde dehydrogenase: ALDH6A1 (104308200).
* 3-Oxopropanoate <=> Acetyl-CoA. 3-Oxopropanoate + CoA + NADP+ <=> Acetyl-CoA + CO2 + NADPH + H+ (R00706, EC 1.2.1.18). Catalysed by malonate-semialdehyde dehydrogenase (acetylating) / methylmalonate-semialdehyde dehydrogenase: ALDH6A1.
* Glycerone <=> Glycerone phosphate. ATP + Glycerone <=> ADP + Glycerone phosphate (R01011, EC 2.7.1.29). Catalysed by triose/dihydroxyacetone kinase / FAD-AMP lyase (cyclizing): TKFC (104299788).
* D-Fructose 6-phosphate <=> D-Fructose 1,6-bisphosphate. ATP + D-Fructose 6-phosphate <=> ADP + D-Fructose 1,6-bisphosphate (R00756, EC 2.7.1.11). Catalysed by 6-phosphofructokinase 1: PFKP (104297056), PFKL (104302394).
* (S)-Malate <=> Pyruvate + CO2. (S)-Malate + NADP+ <=> Pyruvate + CO2 + NADPH + H+ (R00216, EC 1.1.1.40). Catalysed by malate dehydrogenase (oxaloacetate-decarboxylating)(NADP+): ME1 (104308108), ME3 (104309345).
* Sulfate <=> Adenylyl sulfate. ATP + Sulfate <=> Diphosphate + Adenylyl sulfate (R00529, EC 2.7.7.4). Catalysed by 3'-phosphoadenosine 5'-phosphosulfate synthase: PAPSS1 (104301800), PAPSS2 (104302460).
* Adenylyl sulfate <=> 3'-Phosphoadenylyl sulfate. ATP + Adenylyl sulfate <=> ADP + 3'-Phosphoadenylyl sulfate (R00509, EC 2.7.1.25). Catalysed by 3'-phosphoadenosine 5'-phosphosulfate synthase: PAPSS1, PAPSS2.
* Acetaldehyde <=> Acetate. Acetaldehyde + NAD+ + H2O <=> Acetate + NADH + H+ (R00710, EC 1.2.1.3). Catalysed by aldehyde dehydrogenase (NAD+): 104302807, ALDH3A2 (104302808), ALDH2 (104308419); aldehyde dehydrogenase family 9 member A1: ALDH9A1 (104301538); aldehyde dehydrogenase family 7 member A1: ALDH7A1 (104299619).
* Acetaldehyde <=> Acetate. Acetaldehyde + NADP+ + H2O <=> Acetate + NADPH + H+ (R00711, EC 1.2.1.5). Catalysed by aldehyde dehydrogenase (NAD(P)+): ALDH3B1 (104299763), 104299808.
* Ethylene oxide <=> Ethylene glycol. Ethylene oxide + H2O <=> Ethylene glycol (R05842, EC 3.3.2.10). Catalysed by soluble epoxide hydrolase / lipid-phosphate phosphatase: EPHX2 (104306749).
* Glycolate <=> Glyoxylate. Glycolate + NADP+ <=> Glyoxylate + NADPH + H+ (R00465, EC 1.1.1.79). Catalysed by glyoxylate/hydroxypyruvate reductase: GRHPR.
* Glycolate <=> Glyoxylate. Glycolate + Oxygen <=> Glyoxylate + Hydrogen peroxide (R00475, EC 1.1.3.15). Catalysed by (S)-2-hydroxy-acid oxidase: HAO2 (104298407), HAO1 (104305963).
* Succinate <=> Succinyl-CoA. ITP + Succinate + CoA <=> IDP + Orthophosphate + Succinyl-CoA (R00727, EC 6.2.1.4). Catalysed by succinyl-CoA synthetase alpha subunit: SUCLG1 (104296952); succinyl-CoA synthetase beta subunit: SUCLG2 (104302281), SUCLA2 (104305415).
* Fumarate + Acetoacetate <=> 4-Fumarylacetoacetate. Acetoacetate + Fumarate <=> 4-Fumarylacetoacetate + H2O (R01364, EC 3.7.1.2). Catalysed by fumarylacetoacetase: FAH (104303291).
* Pyruvate <=> Phosphoenolpyruvate. ATP + Pyruvate <=> ADP + Phosphoenolpyruvate (R00200, EC 2.7.1.40). Catalysed by pyruvate kinase: PKM (104297178).
* Pyruvate <=> Acetyl-CoA. Pyruvate + CoA + NAD+ <=> Acetyl-CoA + CO2 + NADH + H+ (R00209, EC 1.2.1.104). Catalysed by pyruvate dehydrogenase E1 component subunit alpha: PDHA1 (104300478); pyruvate dehydrogenase E1 component subunit beta: PDHB (104305137); dihydrolipoyl dehydrogenase: DLD (104308930); pyruvate dehydrogenase E2 component (dihydrolipoyllysine-residue acetyltransferase): DLAT (104300093).
* Succinate semialdehyde <=> Succinate. Succinate semialdehyde + NAD+ + H2O <=> Succinate + NADH + H+ (R00713, EC 1.2.1.24). Catalysed by succinate-semialdehyde dehydrogenase: ALDH5A1 (104302370).
* Oxaloacetate <=> Phosphoenolpyruvate. GTP + Oxaloacetate <=> GDP + Phosphoenolpyruvate + CO2 (R00431, EC 4.1.1.32). Catalysed by phosphoenolpyruvate carboxykinase (GTP): PCK1 (104302647).
* Oxaloacetate <=> Phosphoenolpyruvate. ITP + Oxaloacetate <=> IDP + Phosphoenolpyruvate + CO2 (R00726, EC 4.1.1.32). Catalysed by phosphoenolpyruvate carboxykinase (GTP): PCK1.
* L-Glutamate <=> 2-Oxoglutarate. L-Glutamate + NAD+ + H2O <=> 2-Oxoglutarate + Ammonia + NADH + H+ (R00243, EC 1.4.1.3). Catalysed by glutamate dehydrogenase (NAD(P)+): GLUD1, 104303989.
* 2-Oxoglutarate <=> Succinyl-CoA. 2-Oxoglutarate + CoA + NAD+ <=> Succinyl-CoA + CO2 + NADH + H+ (R08549, EC 1.2.1.105). Catalysed by 2-oxoglutarate dehydrogenase E1 component: OGDHL (104301342), OGDH (104305933); dihydrolipoyl dehydrogenase: DLD; 2-oxoglutarate dehydrogenase E2 component (dihydrolipoamide succinyltransferase): DLST (104308232).
* L-Glutamate <=> 4-Aminobutanoate. L-Glutamate <=> 4-Aminobutanoate + CO2 (R00261, EC 4.1.1.15). Catalysed by glutamate decarboxylase: GAD2 (104298525), GAD1 (104304722).
* 4-Aminobutanoate <=> Succinate semialdehyde. 4-Aminobutanoate + 2-Oxoglutarate <=> Succinate semialdehyde + L-Glutamate (R01648, EC 2.6.1.19). Catalysed by 4-aminobutyrate aminotransferase / (S)-3-amino-2-methylpropionate transaminase: ABAT (104298726).
* L-Glutamate <=> L-Glutamyl-tRNA(Glu). tRNA(Glu) + L-Glutamate + ATP <=> L-Glutamyl-tRNA(Glu) + Diphosphate + AMP (R05578, EC 6.1.1.17). Catalysed by glutamyl-tRNA synthetase: EARS2 (104306927); bifunctional glutamyl/prolyl-tRNA synthetase: EPRS1 (104299871).
* Porphobilinogen <=> Hydroxymethylbilane. 4 Porphobilinogen + H2O <=> Hydroxymethylbilane + 4 Ammonia (R00084, EC 2.5.1.61). Catalysed by hydroxymethylbilane synthase: HMBS (104307272).
* Hydroxymethylbilane <=> Uroporphyrinogen III. Hydroxymethylbilane <=> Uroporphyrinogen III + H2O (R03165, EC 4.2.1.75). Catalysed by uroporphyrinogen-III synthase: UROS (104306162).
* Isocitrate <=> 2-Oxoglutarate. Isocitrate + NAD+ <=> 2-Oxoglutarate + CO2 + NADH + H+ (R00709, EC 1.1.1.41). Catalysed by isocitrate dehydrogenase (NAD+): IDH3A (104297642), IDH3B (104308817).
* 3-Phospho-D-glycerate <=> 3-Phosphonooxypyruvate. 3-Phospho-D-glycerate + NAD+ <=> 3-Phosphonooxypyruvate + NADH + H+ (R01513, EC 1.1.1.95). Catalysed by D-3-phosphoglycerate dehydrogenase / 2-oxoglutarate reductase: PHGDH (104298218).
* D-Ribose 5-phosphate <=> 5-Phospho-alpha-D-ribose 1-diphosphate. ATP + D-Ribose 5-phosphate <=> AMP + 5-Phospho-alpha-D-ribose 1-diphosphate (R01049, EC 2.7.6.1). Catalysed by ribose-phosphate pyrophosphokinase: PRPS2 (104297071), PRPS1 (104306382).
* L-Pipecolate <=> (S)-2,3,4,5-Tetrahydropyridine-2-carboxylate. L-Pipecolate + Oxygen <=> (S)-2,3,4,5-Tetrahydropyridine-2-carboxylate + Hydrogen peroxide (R02204, EC 1.5.3.7). Catalysed by sarcosine oxidase / L-pipecolate oxidase: PIPOX (104302777).
* L-2-Aminoadipate 6-semialdehyde <=> L-2-Aminoadipate. L-2-Aminoadipate 6-semialdehyde + NAD+ + H2O <=> L-2-Aminoadipate + NADH + H+ (R03102, EC 1.2.1.31). Catalysed by aldehyde dehydrogenase family 7 member A1: ALDH7A1.
* L-2-Aminoadipate 6-semialdehyde <=> L-2-Aminoadipate. L-2-Aminoadipate 6-semialdehyde + NADP+ + H2O <=> L-2-Aminoadipate + NADPH + H+ (R03103, EC 1.2.1.31). Catalysed by aldehyde dehydrogenase family 7 member A1: ALDH7A1.
* L-Serine <=> 5,10-Methylenetetrahydromethanopterin. L-Serine + 5,6,7,8-Tetrahydromethanopterin <=> 5,10-Methylenetetrahydromethanopterin + Glycine + H2O (R09099, EC 2.1.2.1). Catalysed by glycine hydroxymethyltransferase: SHMT1.
* 2-Phospho-D-glycerate <=> 3-Phospho-D-glycerate (R01518, EC 5.4.2.11). Catalysed by 2,3-bisphosphoglycerate-dependent phosphoglycerate mutase: PGAM1 (104307149); bisphosphoglycerate/phosphoglycerate mutase: BPGM (104304682).
* alpha-D-Glucose 6-phosphate <=> beta-D-Fructose 6-phosphate (R02740, EC 5.3.1.9). Catalysed by glucose-6-phosphate isomerase: GPI.
* Homogentisate <=> 4-Maleylacetoacetate. Homogentisate + Oxygen <=> 4-Maleylacetoacetate (R02519, EC 1.13.11.5). Catalysed by homogentisate 1,2-dioxygenase: HGD (104305655).
* 4-Maleylacetoacetate <=> 4-Fumarylacetoacetate (R03181, EC 5.2.1.2). Catalysed by maleylacetoacetate isomerase: GSTZ1 (104308184).
* 3-Fumarylpyruvate <=> Fumarate + Pyruvate. 3-Fumarylpyruvate + H2O <=> Fumarate + Pyruvate (R01085, EC 3.7.1.5). Catalysed by acylpyruvate hydrolase: FAHD1 (104296703).
* Gentisate aldehyde <=> 2,5-Dihydroxybenzoate. 2,5-Dihydroxybenzoate + Hydrogen peroxide <=> Gentisate aldehyde + Oxygen + H2O (R02657, EC 1.2.3.1). Catalysed by aldehyde oxidase: AOX1 (104309286).
* S-(Hydroxymethyl)glutathione <=> S-Formylglutathione. S-(Hydroxymethyl)glutathione + NAD+ <=> S-Formylglutathione + NADH + H+ (R06983, EC 1.1.1.284). Catalysed by S-(hydroxymethyl)glutathione dehydrogenase / alcohol dehydrogenase: ADH5 (104301107).
* S-Formylglutathione <=> Formate. S-Formylglutathione + H2O <=> Formate + Glutathione (R00527, EC 3.1.2.12). Catalysed by S-formylglutathione hydrolase: ESD (104305412).
* 5-Methyltetrahydrofolate <=> 5,10-Methylenetetrahydrofolate. 5-Methyltetrahydrofolate + NADP+ <=> 5,10-Methylenetetrahydrofolate + NADPH + H+ (R01224, EC 1.5.1.53). Catalysed by methylenetetrahydrofolate reductase (NADPH): MTHFR (104305839).
* D-Gluconic acid <=> 6-Phospho-D-gluconate. ATP + D-Gluconic acid <=> ADP + 6-Phospho-D-gluconate (R01737, EC 2.7.1.12). Catalysed by gluconokinase: IDNK (104302627).
* Xanthine <=> Urate. Xanthine + NAD+ + H2O <=> Urate + NADH + H+ (R02103, EC 1.17.1.4). Catalysed by xanthine dehydrogenase/oxidase: XDH (104309267).
* Urate <=> 5-Hydroxyisourate. Urate + Oxygen + H2O <=> 5-Hydroxyisourate + Hydrogen peroxide (R02106, EC 1.7.3.3). Catalysed by urate oxidase: 104300110.
* Ammonia <=> L-Glutamine. ATP + L-Glutamate + Ammonia <=> ADP + Orthophosphate + L-Glutamine (R00253, EC 6.3.1.2). Catalysed by glutamine synthetase: 104296982, GLUL (104301531).
* 1,3,7-Trimethyluric acid <=> 3,6,8-Trimethylallantoin. 1,3,7-Trimethyluric acid + Oxygen + 2 H2O <=> 3,6,8-Trimethylallantoin + CO2 + Hydrogen peroxide (R07981, EC 1.7.3.3). Catalysed by urate oxidase: 104300110.
* 3'-Phosphoadenylyl sulfate <=> Adenylyl sulfate. 3'-Phosphoadenylyl sulfate + H2O <=> Adenylyl sulfate + Orthophosphate (R00508, EC 3.1.3.7). Catalysed by 3'(2'), 5'-bisphosphate nucleotidase: BPNT1 (104299870); Golgi-resident PAP phosphatase: BPNT2 (104303517).
* Hydrogen sulfide <=> S-Sulfanylglutathione. Hydrogen sulfide + Glutathione + Quinone <=> S-Sulfanylglutathione + Hydroquinone (R11929, EC 1.8.5.8). Catalysed by eukaryotic sulfide quinone oxidoreductase: SQOR (104297341).
* Methanethiol <=> Hydrogen sulfide. Methanethiol + Oxygen + H2O <=> Hydrogen sulfide + Formaldehyde + Hydrogen peroxide (R01851, EC 1.8.3.4). Catalysed by methanethiol oxidase: 104301025, 104308073.
* Thiosulfate <=> Sulfite. Thiosulfate + Cyanide ion <=> Sulfite + Thiocyanate (R01931, EC 2.8.1.1). Catalysed by thiosulfate/3-mercaptopyruvate sulfurtransferase: MPST (104302047), TST (104302113).
* Carbamoyl phosphate <=> Ammonia + CO2. 2 ATP + Ammonia + CO2 + H2O <=> 2 ADP + Orthophosphate + Carbamoyl phosphate (R00149, EC 6.3.4.16). Catalysed by carbamoyl-phosphate synthase (ammonia): CPS1 (104299635).
* D-Glucose 1-phosphate <=> UDP-glucose. UTP + D-Glucose 1-phosphate <=> Diphosphate + UDP-glucose (R00289, EC 2.7.7.9). Catalysed by UTP--glucose-1-phosphate uridylyltransferase: UGP2 (104301464).
* UDP-glucose <=> UDP-glucuronate. UDP-glucose + H2O + 2 NAD+ <=> UDP-glucuronate + 2 NADH + 2 H+ (R00286, EC 1.1.1.22). Catalysed by UDPglucose 6-dehydrogenase: UGDH (104296722).
* O-Phospho-L-serine <=> L-Serine. O-Phospho-L-serine + H2O <=> L-Serine + Orthophosphate (R00582, EC 3.1.3.3). Catalysed by phosphoserine phosphatase: PSPH (104302747).
* Ethanol <=> Acetaldehyde. Ethanol + NADP+ <=> Acetaldehyde + NADPH + H+ (R00746, EC 1.1.1.2). Catalysed by alcohol dehydrogenase (NADP+): AKR1A1 (104301633).
* Ethanol <=> Acetaldehyde. Ethanol + NAD+ <=> Acetaldehyde + NADH + H+ (R00754, EC 1.1.1.1). Catalysed by S-(hydroxymethyl)glutathione dehydrogenase / alcohol dehydrogenase: ADH5.
* D-Fructose <=> D-Fructose 1-phosphate. ATP + D-Fructose <=> ADP + D-Fructose 1-phosphate (R00866, EC 2.7.1.3). Catalysed by ketohexokinase: KHK (104304367).
* D-Fructose 1-phosphate <=> Glycerone phosphate. D-Fructose 1-phosphate <=> Glycerone phosphate + D-Glyceraldehyde (R02568, EC 4.1.2.13). Catalysed by fructose-bisphosphate aldolase, class I: ALDOC, ALDOB.
* alpha-D-Glucose <=> beta-D-Glucose (R01602, EC 5.1.3.3). Catalysed by aldose 1-epimerase: GALM (104301305).
* D-Glucono-1,5-lactone <=> D-Gluconic acid. D-Glucono-1,5-lactone + H2O <=> D-Gluconic acid (R01519, EC 3.1.1.17). Catalysed by gluconolactonase: 104302123, 104302124.
* beta-D-Glucose <=> beta-D-Glucose 6-phosphate. ATP + beta-D-Glucose <=> ADP + beta-D-Glucose 6-phosphate (R01600, EC 2.7.1.1, 2.7.1.2). Catalysed by hexokinase: HK1 (104298688), HKDC1 (104298689), HK3 (104303992), HK2 (104309449); glucokinase: GCK (104305272).
* beta-D-Glucose <=> beta-D-Glucose 6-phosphate. beta-D-Glucose + ADP <=> beta-D-Glucose 6-phosphate + AMP (R09086, EC 2.7.1.147). Catalysed by ADP-dependent glucokinase: ADPGK (104306071).
* alpha-D-Glucose <=> alpha-D-Glucose 6-phosphate. ATP + alpha-D-Glucose <=> ADP + alpha-D-Glucose 6-phosphate (R01786, EC 2.7.1.1, 2.7.1.2). Catalysed by hexokinase: HK1, HKDC1, HK3, HK2; glucokinase: GCK.
* alpha-D-Glucose <=> alpha-D-Glucose 6-phosphate. alpha-D-Glucose + ADP <=> alpha-D-Glucose 6-phosphate + AMP (R09085, EC 2.7.1.147). Catalysed by ADP-dependent glucokinase: ADPGK.
* D-Glucose 1-phosphate <=> alpha-D-Glucose 6-phosphate (R00959, EC 5.4.2.2). Catalysed by phosphoglucomutase: PGM1 (104308768); phosphoglucomutase / phosphopentomutase: PGM2 (104296715).
* Butanoyl-CoA <=> Crotonoyl-CoA. Butanoyl-CoA + FAD <=> FADH2 + Crotonoyl-CoA (R01175, EC 1.3.8.1). Catalysed by butyryl-CoA dehydrogenase: ACADS (104309051).
* Benzoyl phosphate <=> Benzoate. Benzoyl phosphate + H2O <=> Benzoate + Orthophosphate (R01421, EC 3.6.1.7). Catalysed by acylphosphatase: ACYP2 (104301654).
* Pyridoxal <=> 4-Pyridoxate. Pyridoxal + Oxygen + H2O <=> 4-Pyridoxate + Hydrogen peroxide (R01709, EC 1.2.3.1). Catalysed by aldehyde oxidase: AOX1.
* L-Threonine <=> Glycine. L-Threonine <=> Glycine + Acetaldehyde (R00751, EC 4.1.2.48). Catalysed by threonine aldolase: 104297973.
* (S)-Lactate <=> Pyruvate. (S)-Lactate + NAD+ <=> Pyruvate + NADH + H+ (R00703, EC 1.1.1.27). Catalysed by L-lactate dehydrogenase: LDHB (104299431), 104299773.
* epsilon-Caprolactone <=> 6-Hydroxyhexanoic acid. epsilon-Caprolactone + H2O <=> 6-Hydroxyhexanoic acid (R03751, EC 3.1.1.17). Catalysed by gluconolactonase: 104302123, 104302124.
* 6-Hydroxyhexanoic acid <=> Adipate semialdehyde. 6-Hydroxyhexanoic acid + NADP+ <=> Adipate semialdehyde + NADPH + H+ (R05231, EC 1.1.1.2). Catalysed by alcohol dehydrogenase (NADP+): AKR1A1.
* 3-Hydroxy-3-(4-methylpent-3-en-1-yl)glutaryl-CoA <=> 7-Methyl-3-oxo-6-octenoyl-CoA. 3-Hydroxy-3-(4-methylpent-3-en-1-yl)glutaryl-CoA <=> 7-Methyl-3-oxo-6-octenoyl-CoA + Acetate (R08090, EC 4.1.3.4). Catalysed by hydroxymethylglutaryl-CoA lyase: HMGCL (104307385), HMGCLL1 (104310239).
* 3-Hydroxy-5-methylhex-4-enoyl-CoA <=> 5-Methyl-3-oxo-4-hexenoyl-CoA. 3-Hydroxy-5-methylhex-4-enoyl-CoA + NAD+ <=> 5-Methyl-3-oxo-4-hexenoyl-CoA + NADH + H+ (R08094, EC 1.1.1.35). Catalysed by 3-hydroxyacyl-CoA dehydrogenase: HADH.
* O-Phospho-L-serine <=> 3-Phosphonooxypyruvate. O-Phospho-L-serine + 2-Oxoglutarate <=> 3-Phosphonooxypyruvate + L-Glutamate (R04173, EC 2.6.1.52). Catalysed by phosphoserine aminotransferase: PSAT1 (104302101).
* Protoanemonin <=> cis-Acetylacrylate. Protoanemonin + H2O <=> cis-Acetylacrylate (R05510, EC 3.1.1.45). Catalysed by carboxymethylenebutenolidase: 104299263, CMBL (104299264).
* cis-4-Carboxymethylenebut-2-en-4-olide <=> 2-Maleylacetate. cis-4-Carboxymethylenebut-2-en-4-olide + H2O <=> 2-Maleylacetate (R03893, EC 3.1.1.45). Catalysed by carboxymethylenebutenolidase: 104299263, CMBL.
* Chloroacetaldehyde <=> Chloroacetic acid. Chloroacetaldehyde + NAD+ + H2O <=> Chloroacetic acid + NADH + H+ (R05286, EC 1.2.1.3). Catalysed by aldehyde dehydrogenase (NAD+): 104302807, ALDH3A2, ALDH2.
* trans-3-Chloro-2-propene-1-ol <=> trans-3-Chloroallyl aldehyde. trans-3-Chloro-2-propene-1-ol + NAD+ <=> trans-3-Chloroallyl aldehyde + NADH + H+ (R05233, EC 1.1.1.1). Catalysed by S-(hydroxymethyl)glutathione dehydrogenase / alcohol dehydrogenase: ADH5.
* trans-3-Chloroallyl aldehyde <=> trans-3-Chloroacrylic acid. trans-3-Chloroallyl aldehyde + H2O <=> trans-3-Chloroacrylic acid + 2 H+ (R05237, EC 1.2.1.3). Catalysed by aldehyde dehydrogenase (NAD+): 104302807, ALDH3A2, ALDH2.
* cis-3-Chloro-2-propene-1-ol <=> cis-3-Chloroallyl aldehyde. cis-3-Chloro-2-propene-1-ol + NAD+ <=> cis-3-Chloroallyl aldehyde + NADH + H+ (R05234, EC 1.1.1.1). Catalysed by S-(hydroxymethyl)glutathione dehydrogenase / alcohol dehydrogenase: ADH5.
* cis-3-Chloroallyl aldehyde <=> cis-3-Chloroacrylic acid. cis-3-Chloroallyl aldehyde + H2O <=> cis-3-Chloroacrylic acid + 2 H+ (R05238, EC 1.2.1.3). Catalysed by aldehyde dehydrogenase (NAD+): 104302807, ALDH3A2, ALDH2.
* Phenylacetaldehyde <=> Phenylacetic acid. Phenylacetaldehyde + NAD+ + H2O <=> Phenylacetic acid + NADH + H+ (R02536, EC 1.2.1.5). Catalysed by aldehyde dehydrogenase (NAD(P)+): ALDH3B1, 104299808.
* Phenylacetaldehyde <=> Phenylacetic acid. Phenylacetaldehyde + NADP+ + H2O <=> Phenylacetic acid + NADPH + H+ (R02537, EC 1.2.1.5). Catalysed by aldehyde dehydrogenase (NAD(P)+): ALDH3B1, 104299808.
* cis-2-Chloro-4-carboxymethylenebut-2-en-1,4-olide <=> 2-Chloromaleylacetate. cis-2-Chloro-4-carboxymethylenebut-2-en-1,4-olide + H2O <=> 2-Chloromaleylacetate (R05511, EC 3.1.1.45). Catalysed by carboxymethylenebutenolidase: 104299263, CMBL.
* trans-4-Carboxymethylenebut-2-en-4-olide <=> 2-Maleylacetate. trans-4-Carboxymethylenebut-2-en-4-olide + H2O <=> 2-Maleylacetate (R06838, EC 3.1.1.45). Catalysed by carboxymethylenebutenolidase: 104299263, CMBL.
* 2,5-Dichloro-carboxymethylenebut-2-en-4-olide <=> 2,5-Dichloro-4-oxohex-2-enedioate. 2,5-Dichloro-carboxymethylenebut-2-en-4-olide + H2O <=> 2,5-Dichloro-4-oxohex-2-enedioate (R06835, EC 3.1.1.45). Catalysed by carboxymethylenebutenolidase: 104299263, CMBL.
* 1-Hydroxymethylnaphthalene <=> 1-Naphthaldehyde. 1-Hydroxymethylnaphthalene + NAD+ <=> 1-Naphthaldehyde + NADH + H+ (R06917, EC 1.1.1.1). Catalysed by S-(hydroxymethyl)glutathione dehydrogenase / alcohol dehydrogenase: ADH5.
* (2-Naphthyl)methanol <=> 2-Naphthaldehyde. (2-Naphthyl)methanol + NAD+ <=> 2-Naphthaldehyde + NADH + H+ (R06927, EC 1.1.1.1). Catalysed by S-(hydroxymethyl)glutathione dehydrogenase / alcohol dehydrogenase: ADH5.
* 2,4-Diamino-6-nitrotoluene <=> 4-Acetamido-2-amino-6-nitrotoluene. 2,4-Diamino-6-nitrotoluene + Acetyl-CoA <=> 4-Acetamido-2-amino-6-nitrotoluene + CoA (R08036, EC 2.3.1.5). Catalysed by arylamine N-acetyltransferase: 104300826, 104300827, 104300853.
* Citronellyl-CoA <=> Geranoyl-CoA. Citronellyl-CoA + Acceptor <=> Geranoyl-CoA + Reduced acceptor (R08089, EC 1.3.99.-). Catalysed by citronellyl-CoA dehydrogenase: 104306631.
* 5-Fluoromuconolactone <=> 2-Maleylacetate. 5-Fluoromuconolactone + H2O <=> 2-Maleylacetate + Hydrofluoric acid (R08120, EC 3.1.1.45). Catalysed by carboxymethylenebutenolidase: 104299263, CMBL.
* 4-Fluoromuconolactone <=> 2-Maleylacetate. 4-Fluoromuconolactone + H2O <=> 2-Maleylacetate + Hydrofluoric acid (R08121, EC 3.1.1.45). Catalysed by carboxymethylenebutenolidase: 104299263, CMBL.
* 2,3,5-Trichlorodienelactone <=> 2,3,5-Trichloromaleylacetate. 2,3,5-Trichlorodienelactone + H2O <=> 2,3,5-Trichloromaleylacetate (R09136, EC 3.1.1.45). Catalysed by carboxymethylenebutenolidase: 104299263, CMBL.
* 3-Chloro-2-methyldienelactone <=> 3-Chloro-2-methylmaleylacetate. 3-Chloro-2-methyldienelactone + H2O <=> 3-Chloro-2-methylmaleylacetate (R09220, EC 3.1.1.45). Catalysed by carboxymethylenebutenolidase: 104299263, CMBL.
* 2-Chloro-5-methyl-cis-dienelactone <=> 2-Chloro-5-methylmaleylacetate. 2-Chloro-5-methyl-cis-dienelactone + H2O <=> 2-Chloro-5-methylmaleylacetate (R09222, EC 3.1.1.45). Catalysed by carboxymethylenebutenolidase: 104299263, CMBL.

## Other genes on the map
* AMACR (104303498): alpha-methylacyl-CoA racemase [K01796; EC 5.1.99.4]
* PDHX (104302566): pyruvate dehydrogenase protein X component, mitochondrial [K13997]

## Modules complete in this genome
* Pentose phosphate pathway, oxidative phase, glucose-6P => ribulose-5P (M00006)
